# Metabolic pathways - Chlorocebus sabaeus (green monkey) (part 12 of 14)
KEGG pathway csab01100
Organism: Chlorocebus sabaeus (green monkey) (Eukaryotes > Animals > Mammals > Primates)
Projected from a reference pathway through KEGG orthologs, so not all of it need apply to this organism.

Further reactions
  nLc6Cer <=> (Gal)3 (Glc)1 (GlcNAc)3 (Cer)1. UDP-N-acetyl-D-glucosamine + nLc6Cer <=> UDP + G00077 (R06189, EC 2.4.1.150). Catalysed by N-acetyllactosaminide beta-1,6-N-acetylglucosaminyltransferase: 103222182, GCNT2 (103222183).
  IV3Gala-nLc4-Cer <=> Type II B antigen. GDP-L-fucose + IV3Gala-nLc4-Cer <=> GDP + Type II B antigen (R06027, EC 2.4.1.-). Catalysed by galactoside 2-L-fucosyltransferase 1/2: FUT2, 103234988, FUT1.
  Type II B antigen <=> III3,IV2Fuca,IV3Gala-nLc4-Cer. Type II B antigen + GDP-L-fucose <=> III3,IV2Fuca,IV3Gala-nLc4-Cer + GDP (R13174, EC 2.4.1.65). Catalysed by galactoside 3(4)-fucosyltransferase 3: 103233750.
  Paragloboside <=> IV2Fuc-nLc4Cer. GDP-L-fucose + Paragloboside <=> GDP + IV2Fuc-nLc4Cer (R06024, EC 2.4.1.69). Catalysed by galactoside 2-L-fucosyltransferase 1/2: FUT2, 103234988, FUT1.
  IV2Fuc-nLc4Cer <=> Type II B antigen. UDP-D-galactose + IV2Fuc-nLc4Cer <=> UDP + Type II B antigen (R06029, EC 2.4.1.37). Catalysed by histo-blood group ABO system transferase: ABO.
  IV2Fuc-nLc4Cer <=> III3,IV2Fuc-nLc4Cer. GDP-L-fucose + IV2Fuc-nLc4Cer <=> GDP + III3,IV2Fuc-nLc4Cer (R06095, EC 2.4.1.152, 2.4.1.65, 2.4.1.-). Catalysed by galactoside 3(4)-fucosyltransferase 3: 103233750; 4-galactosyl-N-acetylglucosaminide 3-alpha-L-fucosyltransferase: FUT9 (103240132); galactoside alpha-1,3-fucosyltransferase 4: FUT4 (103248262); galactoside alpha-1,3-fucosyltransferase 5: FUT5 (103233751).
  Paragloboside <=> III3Fuc-nLc4Cer. GDP-L-fucose + Paragloboside <=> GDP + III3Fuc-nLc4Cer (R06025, EC 2.4.1.152, 2.4.1.65, 2.4.1.-). Catalysed by galactoside 3(4)-fucosyltransferase 3: 103233750; 4-galactosyl-N-acetylglucosaminide 3-alpha-L-fucosyltransferase: FUT9; galactoside alpha-1,3-fucosyltransferase 4: FUT4; galactoside alpha-1,3-fucosyltransferase 5: FUT5.
  Paragloboside <=> IV4Gala-nLc4-Cer. UDP-D-galactose + Paragloboside <=> UDP + IV4Gala-nLc4-Cer (R11375, EC 2.4.1.228). Catalysed by lactosylceramide 4-alpha-galactosyltransferase: A4GALT.
  Paragloboside <=> PX2. UDP-N-acetyl-D-galactosamine + Paragloboside <=> UDP + PX2 (R11378, EC 2.4.1.79). Catalysed by galactosylgalactosylglucosylceramide beta-D-acetylgalactosaminyltransferase: B3GALNT1.
  L-Fucose <=> L-Fucono-1,5-lactone. L-Fucose + NAD+ <=> L-Fucono-1,5-lactone + NADH + H+ (R08926, EC 1.1.1.122). Catalysed by D-threo-aldose 1-dehydrogenase: HSD17B14.
  Dolichyl diphosphate <=> Dolichyl phosphate. Dolichyl diphosphate + H2O <=> Dolichyl phosphate + Orthophosphate (R01004, EC 3.6.1.43). Catalysed by dolichyldiphosphatase: DOLPP1 (103239777).
  Peptide <=> L-Proline. Peptide + H2O <=> L-Proline + Peptide (R00135, EC 3.4.11.5). Catalysed by cytosol aminopeptidase: LAP3.
  Pyridoxal <=> Pyridoxal phosphate. Pyridoxal phosphate + H2O <=> Pyridoxal + Orthophosphate (R00173, EC 3.1.3.74). Catalysed by pyridoxal phosphatase: PDXP; pyridoxal phosphate phosphatase PHOSPHO2: PHOSPHO2.
  P1,P3-Bis(5'-adenosyl) triphosphate <=> ADP. P1,P3-Bis(5'-adenosyl) triphosphate + H2O <=> ADP + AMP (R00187, EC 3.6.1.29). Catalysed by bis(5'-adenosyl)-triphosphatase: FHIT (103227823); ectonucleotide pyrophosphatase/phosphodiesterase family member 4: ENPP4 (103221421).
  4-Hydroxy-2-oxoglutarate <=> Glyoxylate. 4-Hydroxy-2-oxoglutarate <=> Pyruvate + Glyoxylate (R00470, EC 4.1.3.16). Catalysed by 4-hydroxy-2-oxoglutarate aldolase: HOGA1.
  L-Asparagine <=> L-Aspartate. L-Asparagine + H2O <=> L-Aspartate + Ammonia (R00485, EC 3.5.1.1). Catalysed by L-asparaginase / beta-aspartyl-peptidase: ASRGL1 (103234092).
  L-Asparagine <=> L-Aspartate. ATP + L-Aspartate + L-Glutamine + H2O <=> AMP + Diphosphate + L-Asparagine + L-Glutamate (R00578, EC 6.3.5.4). Catalysed by asparagine synthase (glutamine-hydrolysing): ASNS (103226506).
  ITP <=> IDP. ITP + H2O <=> IDP + Orthophosphate (R00719, EC 3.6.1.5). Catalysed by apyrase: ENTPD1, ENTPD3, ENTPD8.
  IDP <=> IMP. IDP + H2O <=> IMP + Orthophosphate (R00961, EC 3.6.1.5, 3.6.1.6, 3.6.1.64). Catalysed by apyrase: ENTPD1, ENTPD3, ENTPD8; ectonucleoside triphosphate diphosphohydrolase 5/6: ENTPD5, ENTPD6; soluble calcium-activated nucleotidase 1: CANT1; ectonucleoside triphosphate diphosphohydrolase 4: ENTPD4; U8 snoRNA-decapping enzyme: 103241683.
  ITP <=> IMP. ITP + H2O <=> IMP + Diphosphate (R00720, EC 3.6.1.66). Catalysed by XTP/dITP diphosphohydrolase: ITPA.
  ITP <=> IDP. ATP + IDP <=> ADP + ITP (R00722, EC 2.7.4.6). Catalysed by nucleoside-diphosphate kinase: NME4, NME3, NME6, NME7, NME2, NME1; adenylate/nucleoside-diphosphate kinase: AK9.
  Ethanol <=> Acetaldehyde. Ethanol + NADP+ <=> Acetaldehyde + NADPH + H+ (R00746, EC 1.1.1.2). Catalysed by alcohol dehydrogenase (NADP+): AKR1A1.
  Ethanol <=> Acetaldehyde. Ethanol + NAD+ <=> Acetaldehyde + NADH + H+ (R00754, EC 1.1.1.1). Catalysed by S-(hydroxymethyl)glutathione dehydrogenase / alcohol dehydrogenase: ADH5; alcohol dehydrogenase 1/7: 103236010, 103236013, ADH7; alcohol dehydrogenase 6: ADH6; alcohol dehydrogenase 4: ADH4.
  D-Sorbitol <=> D-Fructose. D-Sorbitol + NAD+ <=> D-Fructose + NADH + H+ (R00875, EC 1.1.1.14). Catalysed by L-iditol 2-dehydrogenase: 103221304, SORD.
  beta-Alanyl-L-arginine <=> beta-Alanine. ATP + L-Arginine + beta-Alanine <=> ADP + Orthophosphate + beta-Alanyl-L-arginine (R00912, EC 6.3.2.11). Catalysed by carnosine synthase: CARNS1.
  P1,P4-Bis(5'-uridyl) tetraphosphate <=> UTP. P1,P4-Bis(5'-uridyl) tetraphosphate + H2O <=> UTP + UMP (R00969, EC 3.6.1.17). Catalysed by bis(5'-nucleosidyl)-tetraphosphatase: NUDT2.
  Dolichyl phosphate D-mannose <=> GDP-mannose + Dolichyl phosphate. GDP-mannose + Dolichyl phosphate <=> GDP + Dolichyl phosphate D-mannose (R01009, EC 2.4.1.83). Catalysed by dolichol-phosphate mannosyltransferase: DPM1 (103244295); dolichol phosphate-mannose biosynthesis regulatory protein: DPM2; dolichol-phosphate mannosyltransferase subunit 3: DPM3 (103223894).
  D-Ribose <=> D-Ribose 5-phosphate. ATP + D-Ribose <=> ADP + D-Ribose 5-phosphate (R01051, EC 2.7.1.15). Catalysed by ribokinase: RBKS (103220577).
  ADP-ribose <=> D-Ribose 5-phosphate. ADP-ribose + H2O <=> AMP + D-Ribose 5-phosphate (R01054, EC 3.6.1.13, 3.6.1.53). Catalysed by manganese-dependent ADP-ribose/CDP-alcohol diphosphatase: ADPRM (103242388); ADP-ribose diphosphatase / 8-oxo-dGDP phosphatase / ADP-D-ribose pyrophosphorylase: NUDT5 (103237893); ADP-ribose diphosphatase: NUDT9 (103235934).
  Histamine <=> L-Histidine. L-Histidine <=> Histamine + CO2 (R01167, EC 4.1.1.22). Catalysed by histidine decarboxylase: HDC (103245641).
  P1,P4-Bis(5'-guanosyl) tetraphosphate <=> GTP. P1,P4-Bis(5'-guanosyl) tetraphosphate + H2O <=> GTP + GMP (R01232, EC 3.6.1.17). Catalysed by bis(5'-nucleosidyl)-tetraphosphatase: NUDT2.
  2-Oxosuccinamate <=> Oxaloacetate. 2-Oxosuccinamate + H2O <=> Oxaloacetate + Ammonia (R00348, EC 3.5.1.3). Catalysed by omega-amidase: NIT2.
  Acyl-[acyl-carrier protein] <=> trans-2,3-Dehydroacyl-[acyl-carrier protein]. Acyl-[acyl-carrier protein] + NADP+ <=> trans-2,3-Dehydroacyl-[acyl-carrier protein] + NADPH + H+ (R01404, EC 1.3.1.-). Catalysed by fatty acid synthase, animal type: FASN; mitochondrial enoyl-[acyl-carrier protein] reductase / trans-2-enoyl-CoA reductase: MECR.
  D-Xylose <=> D-Xylonolactone. D-Xylose + NADP+ <=> D-Xylonolactone + NADPH + H+ (R01430, EC 1.1.1.179). Catalysed by dihydrodiol dehydrogenase / D-xylose 1-dehydrogenase (NADP): DHDH (103235003).
  D-Xylose <=> Xylitol. Xylitol + NADP+ <=> D-Xylose + NADPH + H+ (R01431, EC 1.1.1.21). Catalysed by aldehyde reductase: AKR1B1, 103226929, 103226931, 103226932.
  Cob(I)alamin <=> Cobamide coenzyme. ATP + Cob(I)alamin <=> Triphosphate + Cobamide coenzyme (R01492, EC 2.5.1.17). Catalysed by cob(I)alamin adenosyltransferase: MMAB.
  Deoxycytidine <=> dCMP. dCMP + H2O <=> Deoxycytidine + Orthophosphate (R01664, EC 3.1.3.5, 3.1.3.89). Catalysed by 5'-nucleotidase: NT5C2, NT5C1B, NT5C1A, NT5DC4, NT5M, NT5C; 5'-deoxynucleotidase: HDDC2; 5'-nucleotidase: NT5E.
  Deoxycytidine <=> dCMP. ATP + Deoxycytidine <=> ADP + dCMP (R01666, EC 2.7.1.74). Catalysed by deoxycitidine/deoxyadenosine/deoxyguanosine kinase: DCK.
  Butanoic acid <=> Butanoyl-CoA. ATP + Butanoic acid + CoA <=> AMP + Diphosphate + Butanoyl-CoA (R01176, EC 6.2.1.2). Catalysed by medium-chain acyl-CoA synthetase: ACSM4 (103218505), ACSM5 (103229269), ACSM2B (103229287), ACSM3 (103229351), ACSM6 (103231985); medium-chain acyl-CoA ligase / lipoate-activating enzyme: ACSM1 (103229298).
  Pyridoxal <=> 4-Pyridoxate. Pyridoxal + Oxygen + H2O <=> 4-Pyridoxate + Hydrogen peroxide (R01709, EC 1.2.3.1). Catalysed by aldehyde oxidase: 103217611, 103217617, 103217619.
  Pyridoxal <=> Pyridoxamine. Pyridoxamine + H2O + Oxygen <=> Pyridoxal + Ammonia + Hydrogen peroxide (R01710, EC 1.4.3.5). Catalysed by pyridoxamine 5'-phosphate oxidase: PNPO.
  Pyridoxal <=> Pyridoxine. Pyridoxine + Oxygen <=> Pyridoxal + Hydrogen peroxide (R01711, EC 1.4.3.5). Catalysed by pyridoxamine 5'-phosphate oxidase: PNPO.
  (R)-S-Lactoylglutathione <=> (R)-Lactate. (R)-S-Lactoylglutathione + H2O <=> Glutathione + (R)-Lactate (R01736, EC 3.1.2.6). Catalysed by hydroxyacylglutathione hydrolase: HAGH (103226359).
  D-Sorbitol <=> alpha-D-Glucose. D-Sorbitol + NADP+ <=> alpha-D-Glucose + NADPH + H+ (R01787, EC 1.1.1.21). Catalysed by aldehyde reductase: AKR1B1, 103226929, 103226931, 103226932.
  Sedoheptulose <=> Sedoheptulose 7-phosphate. ATP + Sedoheptulose <=> ADP + Sedoheptulose 7-phosphate (R01844, EC 2.7.1.14). Catalysed by sedoheptulokinase: SHPK (103242160).
  D-Glucosamine <=> D-Glucosamine 6-phosphate. ATP + D-Glucosamine <=> ADP + D-Glucosamine 6-phosphate (R01961, EC 2.7.1.1). Catalysed by hexokinase: HK1, HKDC1, HK2, HK3.
  Histamine <=> Imidazole-4-acetaldehyde. Histamine + Oxygen + H2O <=> Imidazole-4-acetaldehyde + Ammonia + Hydrogen peroxide (R02150, EC 1.4.3.22). Catalysed by diamine oxidase: AOC1.
  Imidazole-4-acetaldehyde <=> Imidazole-4-acetate. Imidazole-4-acetaldehyde + NAD+ + H2O <=> Imidazole-4-acetate + NADH + H+ (R04065, EC 1.2.1.3). Catalysed by aldehyde dehydrogenase (NAD+): ALDH1B1, ALDH16A1, ALDH2, ALDH3A2; aldehyde dehydrogenase family 9 member A1: ALDH9A1; aldehyde dehydrogenase family 7 member A1: ALDH7A1.
  Histamine <=> N-Methylhistamine. S-Adenosyl-L-methionine + Histamine <=> S-Adenosyl-L-homocysteine + N-Methylhistamine (R02155, EC 2.1.1.8). Catalysed by histamine N-methyltransferase: HNMT (103217003).
  N-Methylhistamine <=> Methylimidazole acetaldehyde. N-Methylhistamine + H2O + Oxygen <=> Methylimidazole acetaldehyde + Ammonia + Hydrogen peroxide (R04674, EC 1.4.3.22, 1.4.3.4). Catalysed by monoamine oxidase: MAOA, MAOB; diamine oxidase: AOC1.
  Methylimidazole acetaldehyde <=> Methylimidazoleacetic acid. Methylimidazole acetaldehyde + NAD+ + H2O <=> Methylimidazoleacetic acid + NADH + H+ (R04996, EC 1.2.1.5). Catalysed by aldehyde dehydrogenase (NAD(P)+): ALDH3B1, ALDH3B2, ALDH3A1.
  5alpha-Pregnane-3,20-dione <=> Progesterone. 5alpha-Pregnane-3,20-dione + NADP+ <=> Progesterone + NADPH + H+ (R02208, EC 1.3.1.22). Catalysed by 3-oxo-5-alpha-steroid 4-dehydrogenase 1: SRD5A1; 3-oxo-5-alpha-steroid 4-dehydrogenase 2: SRD5A2; 3-oxo-5-alpha-steroid 4-dehydrogenase 3 / polyprenol reductase: SRD5A3.
  Prostaglandin H2 <=> Prostaglandin G2. Prostaglandin H2 + Acceptor + H2O <=> Prostaglandin G2 + Reduced acceptor (R00073, EC 1.14.99.1). Catalysed by prostaglandin-endoperoxide synthase 1: PTGS1 (103218890); prostaglandin-endoperoxide synthase 2: PTGS2 (103230420).
  Prostaglandin G2 <=> Arachidonate. Arachidonate + 2 Oxygen <=> Prostaglandin G2 (R01590, EC 1.14.99.1). Catalysed by prostaglandin-endoperoxide synthase 1: PTGS1; prostaglandin-endoperoxide synthase 2: PTGS2.
  Arachidonate <=> Phosphatidylcholine. Phosphatidylcholine + H2O <=> 1-Acyl-sn-glycero-3-phosphocholine + Arachidonate (R01317, EC 3.1.1.4). Catalysed by secretory phospholipase A2: PLA2G12B, PLA2G3, PLA2G2C, PLA2G2F, PLA2G2D, PLA2G5, PLA2G2A, PLA2G2E, 103228738, PLA2G12A, PLA2G1B; phospholipase B1, membrane-associated: PLB1; cytosolic phospholipase A2: PLA2G4A, PLA2G4C, PLA2G4F, PLA2G4D, PLA2G4E, PLA2G4B; calcium-independent phospholipase A2: PLA2G6; HRAS-like suppressor 3: PLAAT3, PLAAT2.
  Arachidonate <=> 12(S)-HPETE. Arachidonate + Oxygen <=> 12(S)-HPETE (R01596, EC 1.13.11.31). Catalysed by arachidonate 12-lipoxygenase: 103242262, ALOX12 (103242265).
  12(S)-HPETE <=> Hepoxilin A3 (R07039, EC 5.4.4.7). Catalysed by hydroperoxy icosatetraenoate dehydratase/isomerase: ALOXE3 (103242340).
  12(S)-HPETE <=> Hepoxilin B3 (R07040, EC 5.4.4.7). Catalysed by hydroperoxy icosatetraenoate dehydratase/isomerase: ALOXE3.
  Arachidonate <=> 12(R)-HPETE. Arachidonate + Oxygen <=> 12(R)-HPETE (R07038, EC 1.13.11.-). Catalysed by arachidonate 12-lipoxygenase (R-type): ALOX12B (103242337).
  Arachidonate <=> 14,15-EET. Arachidonate + Oxygen + NADPH + H+ <=> 14,15-EET + NADP+ + H2O (R07048, EC 1.14.14.1, 1.14.14.-). Catalysed by cytochrome P450 family 2 subfamily J: CYP2J2 (103224719); cytochrome P450 family 2 subfamily B6: CYP2B6; cytochrome P450 family 2 subfamily C8: CYP2C8, 103216308; cytochrome P450 family 2 subfamily C9: CYP2C19, CYP2C9.
  14,15-EET <=> 14,15-DHET. 14,15-EET + H2O <=> 14,15-DHET (R07108, EC 3.3.2.10). Catalysed by soluble epoxide hydrolase / lipid-phosphate phosphatase: EPHX2.
  Arachidonate <=> 11,12-EET. Arachidonate + Oxygen + NADPH + H+ <=> 11,12-EET + NADP+ + H2O (R07050, EC 1.14.14.1, 1.14.14.-). Catalysed by cytochrome P450 family 2 subfamily J: CYP2J2; cytochrome P450 family 2 subfamily B6: CYP2B6; cytochrome P450 family 2 subfamily C8: CYP2C8, 103216308; cytochrome P450 family 2 subfamily C9: CYP2C19, CYP2C9.
  11,12-EET <=> 11,12-DHET. 11,12-EET + H2O <=> 11,12-DHET (R07109, EC 3.3.2.10). Catalysed by soluble epoxide hydrolase / lipid-phosphate phosphatase: EPHX2.
  Arachidonate <=> 8,9-EET. Arachidonate + Oxygen + NADPH + H+ <=> 8,9-EET + NADP+ + H2O (R07051, EC 1.14.14.1, 1.14.14.-). Catalysed by cytochrome P450 family 2 subfamily J: CYP2J2; cytochrome P450 family 2 subfamily B6: CYP2B6; cytochrome P450 family 2 subfamily C9: CYP2C19, CYP2C9.
  8,9-EET <=> 8,9-DHET. 8,9-EET + H2O <=> 8,9-DHET (R07110, EC 3.3.2.10). Catalysed by soluble epoxide hydrolase / lipid-phosphate phosphatase: EPHX2.
  Arachidonate <=> 5,6-EET. Arachidonate + Oxygen + NADPH + H+ <=> 5,6-EET + NADP+ + H2O (R07052, EC 1.14.14.1, 1.14.14.-). Catalysed by cytochrome P450 family 2 subfamily J: CYP2J2; cytochrome P450 family 2 subfamily B6: CYP2B6.
  5,6-EET <=> 5,6-DHET. 5,6-EET + H2O <=> 5,6-DHET (R07111, EC 3.3.2.10). Catalysed by soluble epoxide hydrolase / lipid-phosphate phosphatase: EPHX2.
  Arachidonate <=> 8(S)-HPETE. Arachidonate + Oxygen <=> 8(S)-HPETE (R07053, EC 1.13.11.-). Catalysed by arachidonate 15-lipoxygenase (second type) / 8-lipoxygenase (S-type): ALOX15B (103242336).
  Prostaglandin H2 <=> Prostaglandin I2 (R02267, EC 5.3.99.4). Catalysed by prostacyclin synthase: PTGIS (103244560).
  Prostaglandin D2 <=> Prostaglandin H2. Prostaglandin H2 <=> Prostaglandin D2 (R02266, EC 5.3.99.2). Catalysed by prostaglandin-H2 D-isomerase: PTGDS (103239597); prostaglandin-H2 D-isomerase / glutathione transferase: HPGDS.
  Thromboxane A2 <=> Prostaglandin H2. Prostaglandin H2 <=> Thromboxane A2 (R02268, EC 5.3.99.5). Catalysed by thromboxane-A synthase: TBXAS1 (103227005).
  Nicotinamide-beta-riboside <=> Nicotinamide. Nicotinamide-beta-riboside + Orthophosphate <=> Nicotinamide + alpha-D-Ribose 1-phosphate (R02294, EC 2.4.2.1). Catalysed by purine-nucleoside phosphorylase: PNP.
  Nicotinamide-beta-riboside <=> Nicotinamide D-ribonucleotide. Nicotinamide D-ribonucleotide + H2O <=> Nicotinamide-beta-riboside + Orthophosphate (R02323, EC 3.1.3.5). Catalysed by 5'-nucleotidase: NT5C2, NT5C1B, NT5C1A, NT5DC4, NT5M, NT5C; 5'-nucleotidase: NT5E.
  Nicotinamide D-ribonucleotide <=> NAD+. NAD+ + H2O <=> AMP + Nicotinamide D-ribonucleotide (R00103, EC 3.6.1.22, 3.6.1.9). Catalysed by ectonucleotide pyrophosphatase/phosphodiesterase family member 1/3: ENPP1, ENPP3; NAD+ diphosphatase: NUDT13, NUDT12.
  Nicotinamide D-ribonucleotide <=> NAD+. ATP + Nicotinamide D-ribonucleotide <=> Diphosphate + NAD+ (R00137, EC 2.7.7.1, 2.7.7.18). Catalysed by nicotinamide mononucleotide adenylyltransferase: NMNAT1, NMNAT2, NMNAT3.
  Nicotinamide D-ribonucleotide <=> Nicotinamide. Nicotinamide D-ribonucleotide + Diphosphate <=> Nicotinamide + 5-Phospho-alpha-D-ribose 1-diphosphate (R01271, EC 2.4.2.12). Catalysed by nicotinamide phosphoribosyltransferase: NAMPT (103226706).
  Nicotinamide-beta-riboside <=> Nicotinamide D-ribonucleotide. ATP + Nicotinamide-beta-riboside <=> ADP + Nicotinamide D-ribonucleotide (R02324, EC 2.7.1.22). Catalysed by nicotinamide/nicotinate riboside kinase: NMRK1, NMRK2.
  Bilirubin <=> Bilirubin beta-diglucuronide. 2 UDP-glucuronate + Bilirubin <=> 2 UDP + Bilirubin beta-diglucuronide (R02389, EC 2.4.1.17). Catalysed by glucuronosyltransferase: 103218110, 103218113, 103218114, 103235585, 103235588, 103235590, 103235708, 103235720, 103235724.
  Bilirubin <=> Biliverdin. Bilirubin + NAD+ <=> Biliverdin + NADH + H+ (R02391, EC 1.3.1.24). Catalysed by biliverdin reductase: BLVRA (103226154); biliverdin reductase / flavin reductase: BLVRB (103234707).
  Bilirubin <=> Biliverdin. Bilirubin + NADP+ <=> Biliverdin + NADPH + H+ (R02393, EC 1.3.1.24). Catalysed by biliverdin reductase: BLVRA; biliverdin reductase / flavin reductase: BLVRB.
  Cysteamine <=> Hypotaurine. Cysteamine + Oxygen <=> Hypotaurine (R02467, EC 1.13.11.19). Catalysed by cysteamine dioxygenase: ADO (103216129).
  Deoxycytidine <=> Deoxyuridine. Deoxycytidine + H2O <=> Deoxyuridine + Ammonia (R02485, EC 3.5.4.5). Catalysed by cytidine deaminase: CDA; cytidine deaminase: CDADC1.
  Deoxyuridine <=> dUMP. ATP + Deoxyuridine <=> ADP + dUMP (R02099, EC 2.7.1.21). Catalysed by thymidine kinase: TK2, TK1.
  Deoxyuridine <=> dUMP. dUMP + H2O <=> Deoxyuridine + Orthophosphate (R02102, EC 3.1.3.5, 3.1.3.89). Catalysed by 5'-nucleotidase: NT5C2, NT5C1B, NT5C1A, NT5DC4, NT5M, NT5C; 5'-deoxynucleotidase: HDDC2; 5'-nucleotidase: NT5E.
  Deoxyuridine <=> Uracil. Deoxyuridine + Orthophosphate <=> Uracil + 2-Deoxy-D-ribose 1-phosphate (R02484, EC 2.4.2.3, 2.4.2.4, 2.4.2.1). Catalysed by uridine phosphorylase: UPP2, UPP1; thymidine phosphorylase: TYMP; purine-nucleoside phosphorylase: PNP.
  (R)-Lactaldehyde <=> Methylglyoxal. (R)-Lactaldehyde + NAD+ <=> Methylglyoxal + NADH + H+ (R02527, EC 1.1.1.79). Catalysed by glyoxylate/hydroxypyruvate reductase: GRHPR.
  (R)-S-Lactoylglutathione <=> Methylglyoxal. (R)-S-Lactoylglutathione <=> Glutathione + Methylglyoxal (R02530, EC 4.4.1.5). Catalysed by lactoylglutathione lyase: GLO1 (103221559).
  Prostaglandin F2alpha <=> Prostaglandin E2. Prostaglandin F2alpha + NADP+ <=> Prostaglandin E2 + NADPH + H+ (R02581, EC 1.1.1.184, 1.1.1.189). Catalysed by carbonyl reductase 1: CBR1; carbonyl reductase 3: CBR3 (103218549).
  Prostaglandin E2 <=> Prostaglandin H2. Prostaglandin H2 <=> Prostaglandin E2 (R02265, EC 5.3.99.3). Catalysed by microsomal prostaglandin-E synthase 2: PTGES2 (103239810); microsomal prostaglandin-E synthase 1: PTGES (103239760); cytosolic prostaglandin-E synthase: PTGES3 (103238539).
  N-Trimethyl-2-aminoethylphosphonate <=> CMP-N-trimethyl-2-aminoethylphosphonate. CTP + N-Trimethyl-2-aminoethylphosphonate <=> Diphosphate + CMP-N-trimethyl-2-aminoethylphosphonate (R02590, EC 2.7.7.15). Catalysed by choline-phosphate cytidylyltransferase: PCYT1B, 103242006, PCYT1A.
  CMP-N-trimethyl-2-aminoethylphosphonate <=> Diacylglyceryl-N-trimethyl-2-aminoethylphosphonate. CMP-N-trimethyl-2-aminoethylphosphonate + 1,2-Diacyl-sn-glycerol <=> CMP + Diacylglyceryl-N-trimethyl-2-aminoethylphosphonate (R04922, EC 2.7.8.2). Catalysed by diacylglycerol cholinephosphotransferase: CHPT1; choline/ethanolamine phosphotransferase: CEPT1.
  beta-D-Fructose 2,6-bisphosphate <=> beta-D-Fructose 6-phosphate. beta-D-Fructose 2,6-bisphosphate + H2O <=> beta-D-Fructose 6-phosphate + Orthophosphate (R02731, EC 3.1.3.46). Catalysed by 6-phosphofructo-2-kinase / fructose-2,6-biphosphatase 3: PFKFB3 (103237841); fructose-2,6-bisphosphatase: TIGAR (103218413).
  beta-D-Fructose 6-phosphate <=> alpha-D-Glucose 6-phosphate. alpha-D-Glucose 6-phosphate <=> beta-D-Fructose 6-phosphate (R02740, EC 5.3.1.9). Catalysed by glucose-6-phosphate isomerase: GPI.
  2-Deoxy-D-ribose 1-phosphate <=> 2-Deoxy-D-ribose 5-phosphate (R02749, EC 5.4.2.7). Catalysed by phosphoglucomutase / phosphopentomutase: PGM2.
  2-Deoxy-D-ribose 5-phosphate <=> D-Glyceraldehyde 3-phosphate. 2-Deoxy-D-ribose 5-phosphate <=> D-Glyceraldehyde 3-phosphate + Acetaldehyde (R01066, EC 4.1.2.4). Catalysed by deoxyribose-phosphate aldolase: DERA (103218696).
  2-Deoxy-D-ribose 5-phosphate <=> Deoxyribose. 2-Deoxy-D-ribose 5-phosphate + ADP <=> Deoxyribose + ATP (R02750, EC 2.7.1.15). Catalysed by ribokinase: RBKS.
  3-Oxoacyl-[acyl-carrier protein] <=> (3R)-3-Hydroxyacyl-[acyl-carrier protein]. (3R)-3-Hydroxyacyl-[acyl-carrier protein] + NADP+ <=> 3-Oxoacyl-[acyl-carrier protein] + NADPH + H+ (R02767, EC 1.1.1.-). Catalysed by carbonyl reductase 4 / 3-oxoacyl-[acyl-carrier protein] reductase beta subunit: CBR4.
  (3R)-3-Hydroxyacyl-[acyl-carrier protein] <=> trans-2,3-Dehydroacyl-[acyl-carrier protein]. (3R)-3-Hydroxyacyl-[acyl-carrier protein] <=> trans-2,3-Dehydroacyl-[acyl-carrier protein] + H2O (R10208, EC 4.2.1.-). Catalysed by 3-hydroxyacyl-thioester dehydratase, animal type: 103227809.
  P1,P4-Bis(5'-xanthosyl) tetraphosphate <=> XTP. P1,P4-Bis(5'-xanthosyl) tetraphosphate + H2O <=> XTP + Xanthosine 5'-phosphate (R02805, EC 3.6.1.17). Catalysed by bis(5'-nucleosidyl)-tetraphosphatase: NUDT2.
  XTP <=> Xanthosine 5'-phosphate. XTP + H2O <=> Xanthosine 5'-phosphate + Diphosphate (R02720, EC 3.6.1.66). Catalysed by XTP/dITP diphosphohydrolase: ITPA.
  21-Deoxycortisol <=> Cortisol. 21-Deoxycortisol + [Reduced NADPH---hemoprotein reductase] + Oxygen <=> Cortisol + [Oxidized NADPH---hemoprotein reductase] + H2O (R02838, EC 1.14.14.16). Catalysed by steroid 21-monooxygenase: CYP21A2.
  5-Hydroxyindoleacetaldehyde <=> Serotonin. Serotonin + H2O + Oxygen <=> 5-Hydroxyindoleacetaldehyde + Ammonia + Hydrogen peroxide (R02908, EC 1.4.3.4). Catalysed by monoamine oxidase: MAOA, MAOB.
  Pantetheine <=> Pantetheine 4'-phosphate. ATP + Pantetheine <=> ADP + Pantetheine 4'-phosphate (R02971, EC 2.7.1.33). Catalysed by type II pantothenate kinase: PANK1, PANK3, PANK2.
  Pantetheine <=> Pantothenate. Pantetheine + H2O <=> Pantothenate + Cysteamine (R02973, EC 3.5.1.92). Catalysed by pantetheine hydrolase: VNN2 (103240351), 103240352, VNN1 (103240354).
  Leukotriene B4 <=> Leukotriene A4. Leukotriene A4 + H2O <=> Leukotriene B4 (R03057, EC 3.3.2.6). Catalysed by leukotriene-A4 hydrolase: LTA4H (103238903).
  Leukotriene A4 <=> 5(S)-HPETE. 5(S)-HPETE <=> Leukotriene A4 + H2O (R03058, EC 1.13.11.34). Catalysed by arachidonate 5-lipoxygenase: ALOX5 (103215810).
  5(S)-HPETE <=> Arachidonate. Arachidonate + Oxygen <=> 5(S)-HPETE (R01595, EC 1.13.11.34). Catalysed by arachidonate 5-lipoxygenase: ALOX5.
  5(S)-HPETE <=> 5(S)-HETE. 2 Glutathione + 5(S)-HPETE <=> Glutathione disulfide + 5(S)-HETE + H2O (R07034, EC 1.11.1.12). Catalysed by phospholipid-hydroperoxide glutathione peroxidase: GPX4.
  Leukotriene C4 <=> Leukotriene A4. Leukotriene A4 + Glutathione <=> Leukotriene C4 (R03059, EC 4.4.1.20). Catalysed by leukotriene-C4 synthase: LTC4S (103245108).
  3-Mercaptolactate <=> Mercaptopyruvate. 3-Mercaptolactate + NAD+ <=> Mercaptopyruvate + NADH + H+ (R03104, EC 1.1.1.27). Catalysed by L-lactate dehydrogenase: 103217070, LDHB, LDHAL6A, LDHA, LDHC, LDHAL6B.
  N-Formyl-L-aspartate <=> L-Aspartate. N-Formyl-L-aspartate + H2O <=> Formate + L-Aspartate (R00526, EC 3.5.1.15). Catalysed by aspartoacylase: ASPA.
  4-Trimethylammoniobutanal <=> 4-Trimethylammoniobutanoate. 4-Trimethylammoniobutanal + NAD+ + H2O <=> 4-Trimethylammoniobutanoate + NADH + H+ (R03283, EC 1.2.1.3, 1.2.1.47). Catalysed by aldehyde dehydrogenase (NAD+): ALDH1B1, ALDH16A1, ALDH2, ALDH3A2; aldehyde dehydrogenase family 9 member A1: ALDH9A1; aldehyde dehydrogenase family 7 member A1: ALDH7A1.
  4-Trimethylammoniobutanoate <=> Carnitine. 4-Trimethylammoniobutanoate + 2-Oxoglutarate + Oxygen <=> Carnitine + Succinate + CO2 (R02397, EC 1.14.11.1). Catalysed by gamma-butyrobetaine dioxygenase: BBOX1 (103238580).
  D-myo-Inositol 1,3-bisphosphate <=> Inositol 1-phosphate. D-myo-Inositol 1,3-bisphosphate + H2O <=> Inositol 1-phosphate + Orthophosphate (R03330, EC 3.1.3.64). Catalysed by myotubularin: MTM1.
  Protein lysine <=> Procollagen 5-hydroxy-L-lysine. Protein lysine + 2-Oxoglutarate + Oxygen <=> Procollagen 5-hydroxy-L-lysine + Succinate + CO2 (R03376, EC 1.14.11.4). Catalysed by procollagen-lysine,2-oxoglutarate 5-dioxygenase 1: PLOD1 (103225979); procollagen-lysine,2-oxoglutarate 5-dioxygenase 2: PLOD2 (103241535); lysyl hydroxylase/galactosyltransferase/glucosyltransferase: PLOD3 (103246688).
  Procollagen 5-hydroxy-L-lysine <=> 5-(D-Galactosyloxy)-L-lysine-procollagen. UDP-alpha-D-galactose + Procollagen 5-hydroxy-L-lysine <=> UDP + 5-(D-Galactosyloxy)-L-lysine-procollagen (R03380, EC 2.4.1.50). Catalysed by collagen beta-1,O-galactosyltransferase: COLGALT2 (103230445), COLGALT1 (103234147); lysyl hydroxylase/galactosyltransferase/glucosyltransferase: PLOD3.
  L-Hydroxylysine <=> 5-Phosphooxy-L-lysine. GTP + L-Hydroxylysine <=> GDP + 5-Phosphooxy-L-lysine (R03378, EC 2.7.1.81). Catalysed by hydroxylysine kinase: HYKK (103245249).
  5-Phosphooxy-L-lysine <=> L-2-Aminoadipate 6-semialdehyde. 5-Phosphooxy-L-lysine + H2O <=> L-2-Aminoadipate 6-semialdehyde + Ammonia + Orthophosphate (R10270, EC 4.2.3.134). Catalysed by 5-phosphonooxy-L-lysine phospho-lyase: PHYKPL (103245075).
  1-(1-Alkenyl)-sn-glycero-3-phosphoethanolamine <=> sn-Glycero-3-phosphoethanolamine. 1-(1-Alkenyl)-sn-glycero-3-phosphoethanolamine + H2O <=> Aldehyde + sn-Glycero-3-phosphoethanolamine (R03415, EC 3.3.2.2). Catalysed by alkenylglycerophosphocholine hydrolase: TMEM86B (103235296), TMEM86A (103239094).
  N6,N6,N6-Trimethyl-L-lysine <=> (3S)-3-Hydroxy-N6,N6,N6-trimethyl-L-lysine. N6,N6,N6-Trimethyl-L-lysine + 2-Oxoglutarate + Oxygen <=> (3S)-3-Hydroxy-N6,N6,N6-trimethyl-L-lysine + Succinate + CO2 (R03451, EC 1.14.11.8). Catalysed by trimethyllysine dioxygenase: TMLHE (103232863).
  1D-myo-Inositol 3,4,5,6-tetrakisphosphate <=> 1D-myo-Inositol 1,3,4,5,6-pentakisphosphate. ATP + 1D-myo-Inositol 3,4,5,6-tetrakisphosphate <=> ADP + 1D-myo-Inositol 1,3,4,5,6-pentakisphosphate (R03479, EC 2.7.1.134). Catalysed by inositol-1,3,4-trisphosphate 5/6-kinase / inositol-tetrakisphosphate 1-kinase: ITPK1.
  Phylloquinone <=> Vitamin K1 epoxide. Phylloquinone + Oxidized dithiothreitol + H2O <=> Vitamin K1 epoxide + Dithiothreitol (R03511, EC 1.17.4.4). Catalysed by vitamin-K-epoxide reductase (warfarin-sensitive): VKORC1 (103231221), VKORC1L1 (103246568), 103246572, 103246927.
  Vitamin K1 epoxide <=> Phylloquinol. Gla protein + Vitamin K1 epoxide + H2O <=> Gla protein precursor + Phylloquinol + CO2 + Oxygen (R05144, EC 4.1.1.90). Catalysed by vitamin K-dependent gamma-carboxylase: GGCX (103219944).
  2-Hydroxyglutarate <=> 2-Oxoglutarate. 2-Hydroxyglutarate + FAD <=> 2-Oxoglutarate + FADH2 (R03534, EC 1.1.99.2). Catalysed by 2-hydroxyglutarate dehydrogenase: L2HGDH (103228958).
  Carbamate <=> Carbamoyl phosphate. ATP + Carbamate <=> ADP + Carbamoyl phosphate (R01395, EC 6.3.5.5). Catalysed by carbamoyl-phosphate synthase / aspartate carbamoyltransferase / dihydroorotase: CAD.
  L-Selenocysteine <=> L-Alanine + Hydrogen selenide. L-Selenocysteine + Reduced acceptor <=> Hydrogen selenide + L-Alanine + Acceptor (R03599, EC 4.4.1.16). Catalysed by selenocysteine lyase: SCLY (103218172).
  Hydrogen selenide <=> Selenophosphoric acid. ATP + Hydrogen selenide + H2O <=> AMP + Selenophosphoric acid + Orthophosphate (R03595, EC 2.7.9.3). Catalysed by selenide, water dikinase: SEPHS2 (103230930), SEPHS1 (103237906).
  Selenophosphoric acid <=> L-Selenocysteinyl-tRNA(Sec). O-Phosphoseryl-tRNA(Sec) + Selenophosphoric acid + H2O <=> L-Selenocysteinyl-tRNA(Sec) + 2 Orthophosphate (R08224, EC 2.9.1.2). Catalysed by O-phospho-L-seryl-tRNASec:L-selenocysteinyl-tRNA synthase: SEPSECS (103246272).
  (9Z,11E)-(13S)-13-Hydroperoxyoctadeca-9,11-dienoic acid <=> Linoleate. Linoleate + Oxygen <=> (9Z,11E)-(13S)-13-Hydroperoxyoctadeca-9,11-dienoic acid (R03626, EC 1.13.11.33). Catalysed by arachidonate 15-lipoxygenase: 103242262, ALOX15 (103242192).
  Linoleate <=> Phosphatidylcholine. Phosphatidylcholine + H2O <=> 1-Acyl-sn-glycero-3-phosphocholine + Linoleate (R07064, EC 3.1.1.4). Catalysed by secretory phospholipase A2: PLA2G12B, PLA2G3, PLA2G2C, PLA2G2F, PLA2G2D, PLA2G5, PLA2G2A, PLA2G2E, 103228738, PLA2G12A, PLA2G1B; phospholipase B1, membrane-associated: PLB1; cytosolic phospholipase A2: PLA2G4A, PLA2G4C, PLA2G4F, PLA2G4D, PLA2G4E, PLA2G4B; calcium-independent phospholipase A2: PLA2G6; HRAS-like suppressor 3: PLAAT3, PLAAT2.
  Glutaminyl-tRNA <=> L-Glutamine. ATP + L-Glutamine + tRNA(Gln) <=> AMP + Diphosphate + Glutaminyl-tRNA (R03652, EC 6.1.1.18). Catalysed by glutaminyl-tRNA synthetase: QARS1 (103227615).
  L-Dopachrome <=> 5,6-Dihydroxyindole-2-carboxylate (R03673, EC 5.3.3.12). Catalysed by dopachrome tautomerase: DCT (103214664).
